One subsystem of Path2Models BMID000000142446, a genome-scale metabolic model of Corynebacterium pseudotuberculosis Cp162: 4 reactions and 5 genes.
The model assigns no subsystems; reactions are grouped by the KEGG pathway of their KEGG reaction, so a group may be only a fragment of its pathway. Arrows are two-way because the pipeline did not curate directions.

1. L-Alanine:NAD+ oxidoreductase (deaminating), EC 1.4.1.1
   H2O + L-alanine zwitterion + NAD(+) ⇌ H(+) + NADH(2-) + NH4(+) + pyruvate  (intracellular)
   Genes: Cp162_1338 or Cp162_1901

2. L-glutamate:NAD+ oxidoreductase (deaminating), EC 1.4.1.2, 1.4.1.3, 1.4.1.4
   H2O + NAD(+) + L-glutamate ⇌ H(+) + NADH(2-) + NH4(+) + 2-oxoglutarate  (intracellular)
   Genes: Cp162_1339

3. acetyl-CoA:phosphate acetyltransferase, EC 2.3.1.8
   CoA + acetyl phosphate(2-) ⇌ acetyl-CoA(4-) + phosphate  (intracellular)
   Genes: Cp162_1809

4. ATP:acetate phosphotransferase, EC 2.7.2.1, 2.7.2.15
   acetyl phosphate(2-) + ADP ⇌ acetate + ATP  (intracellular)
   Genes: Cp162_1808

Subsystem: Taurine and hypotaurine metabolism